mandelate degradation I in an organism or community that the file does not name
Subsystem of GCA_030284685.1 (dienerlab/2026_strain_course), a genome-scale metabolic model of an organism or community that the file does not name. It holds 9 reactions and 1 gene.

1. 4-hydroxybenzaldehyde:NAD+ oxidoreductase (rxn00957_c0), EC 1.2.1.28
   H2O + NAD + p-Hydroxybenzaldehyde <=> 2 H+ + NADH + 4-Hydroxybenzoate  (cytosol)
   Genes: JASUZV010000005_1_59
   KEGG R01293; MetaNetX MNXR105209

2. 4-Hydroxybenzaldehyde:NADP+ oxidoreductase (rxn00958_c0), EC 1.2.1.96
   H2O + NADP + p-Hydroxybenzaldehyde <=> 2 H+ + NADPH + 4-Hydroxybenzoate  (cytosol)
   Genes: JASUZV010000005_1_59
   KEGG R01294; MetaNetX MNXR106904

3. Benzaldehyde:NAD+ oxidoreductase (rxn01032_c0), EC 1.2.1.28
   H2O + NAD + Benzaldehyde <=> 2 H+ + NADH + Benzoate  (cytosol)
   Genes: JASUZV010000005_1_59
   KEGG R01419, R01486; MetaNetX MNXR96365

4. p-Methylbenzaldehyde:NADP+ oxidoreductase (rxn03601_c0), EC 1.2.1.28
   H2O + NADP + p-Tolualdehyde <=> 2 H+ + NADPH + Toluate  (cytosol)
   KEGG R05289; MetaNetX MNXR109459

5. Benzaldehyde dehydrogenase (rxn12782_c0), EC 1.2.1.28
   H2O + NAD + p-Tolualdehyde <=> 2 H+ + NADH + Toluate  (cytosol)
   MetaNetX MNXR95031

6. rxn03934 (rxn03934_c0), EC 1.2.1.28
   H2O + NADP + o-Tolualdehyde <=> 2 H+ + NADPH + o-Toluate  (cytosol)
   KEGG R05663; MetaNetX MNXR109745

7. rxn03935 (rxn03935_c0), EC 1.2.1.28
   H2O + NADP + m-Tolualdehyde <=> 2 H+ + NADPH + m-toluate  (cytosol)
   KEGG R05664; MetaNetX MNXR109746

8. Benzaldehyde dehydrogenase (rxn12781_c0), EC 1.2.1.28
   H2O + NAD + m-Tolualdehyde <=> 2 H+ + NADH + m-toluate  (cytosol)
   MetaNetX MNXR94915

9. 3-hydroxybenzaldehyde:NAD+ oxidoreductase (rxn07482_c0), EC 1.2.1.28
   H2O + NAD + 3-Hydroxybenzaldehyde <=> 2 H+ + NADH + 3-Hydroxybenzoate  (cytosol)
   Genes: JASUZV010000005_1_59
   KEGG R07667; MetaNetX MNXR111262